Inositol phosphate metabolism in Salmonella enterica subsp enterica serovar Typhimurium str SL1344
Subsystem of AGORA2 Salmonella enterica subsp enterica serovar Typhimurium str SL1344, a genome-scale metabolic model of Salmonella enterica subsp enterica serovar Typhimurium str SL1344, version 2.01. It holds 17 reactions and 22 genes.

1. 1-Phosphatidyl-1D-Myo-Inositol-3, 4-Bisphosphate 4-Phosphohydrolase (HMR_6549), EC 3.1.3.66
   H2O + 1-phosphatidyl-1D-myo-inositol 3,4-bisphosphate(5-) → 1-phosphatidyl-1D-myo-inositol 3-phosphate(3-) + phosphate  (cytosol)
   Genes: SL1344_RS22605

2. Phosphatidylinositol-3, 4, 5-Trisphosphate 3-Phosphatase (HMR_6550), EC 3.1.3.67
   H2O + 1-phosphatidyl-1D-myo-inositol 3,4-bisphosphate(5-) → 1-phosphatidyl-1D-myo-inositol 4-phosphate(3-) + phosphate  (cytosol)
   Genes: WP_000106848.1

3. ATP:1-phosphatidyl-1D-myo-inositol-4-phosphate 5-phosphotransferase (PMIPPT)
   ATP + 1-phosphatidyl-1D-myo-inositol 4-phosphate(3-) ⇌ ADP + H+ + phosphatidylinositol 4,5-bisphosphate  (cytosol)
   Genes: WP_000818621.1 or WP_000983569.1

4. Phosphatidylinositol-3,4,5-trisphosphate 3-phosphohydrolase (PITPPH)
   H2O + 1-phosphatidyl-1D-myo-inositol 3,4,5-trisphosphate(7-) ⇌ phosphatidylinositol 4,5-bisphosphate + phosphate  (cytosol)
   Genes: WP_000948794.1

5. Inositol-1, 3-Bisphosphate 3-Phosphatase (MI13PP), EC 3.1.3.64
   H2O + 1D-myo-Inositol 1,3-bisphosphate → 1D-myo-inositol 1-phosphate(2-) + phosphate  (cytosol)
   Genes: WP_000106848.1

6. Myo-Inositol 1-Phosphatase (MI1PP), EC 3.1.3.25
   H2O + 1D-myo-inositol 1-phosphate(2-) → myo-inositol + phosphate  (cytosol)
   Genes: SL1344_RS13050

7. inositol 2 dehydrogenase (INS2D), EC 1.1.1.18
   myo-inositol + NAD+ → 2-Inosose + H+ + NADH  (cytosol)
   Genes: WP_000736098.1 or WP_000172704.1

8. 2-Inosose dehydratase (2INSD), EC 4.2.1.44
   2-Inosose → D-2,3-Diketo 4-deoxy-epi-inositol + H2O  (cytosol)
   Genes: SL1344_RS22710

9. D-2,3-Diketo 4-deoxy-epi-inositol dehydratase (DKDID), EC 3.7.1
   D-2,3-Diketo 4-deoxy-epi-inositol + H2O → 2-deoxy-5-keto-D-gluconic acid + H+  (cytosol)
   Genes: SL1344_RS22740

10. 5-deoxy-glucuronate isomerase (EC 5.3.1.-) (5DGCLURI), EC 5.3.1.30
   5-Deoxy glucuronic acid ⇌ 2-deoxy-5-keto-D-gluconic acid  (cytosol)
   Genes: WP_000002010.1 or SL1344_RS22695

11. 2-Deoxy-5-Keto-D-gluconate kinase (D5KGK), EC 2.7.1.92
   ATP + 2-deoxy-5-keto-D-gluconic acid → ADP + 6-phosphonato-5-dehydro-2-deoxy-D-gluconate(3-) + H+  (cytosol)
   Genes: (SL1344_RS22695 or WP_000002010.1) and SL1344_RS22735

12. D-2,3-Dikety 4-deoxy-epi-inisitol dehydratase (DKDID2), EC 3.7.1.22
   D-2,3-Diketo 4-deoxy-epi-inositol + H2O → 5-Deoxy glucuronic acid + H+  (cytosol)
   Genes: SL1344_RS22740 or (WP_001098914.1 or SL1344_RS10440)

13. Inositol-1, 4, 5-Trisphosphate 3-Kinase (MI145PK)
   ATP + 1D-myo-inositol 1,4,5-trisphosphate(6-) → ADP + H+ + 1D-myo-inositol 1,3,4,5-tetrakisphosphate(8-)  (cytosol)
   Genes: WP_000561681.1 or SL1344_RS04790

14. Inositol-3, 4-Bisphosphate 4-Phosphatase (MI34PP), EC 3.1.3.66
   H2O + 1D-myo-Inositol 3,4-bisphosphate → 1D-myo-inositol 3-phosphate(2-) + phosphate  (cytosol)
   Genes: SL1344_RS22605

15. Myo-Inositol 3-Phosphatase (MI3PP), EC 3.1.3.25
   H2O + 1D-myo-inositol 3-phosphate(2-) → myo-inositol + phosphate  (cytosol)
   Genes: SL1344_RS13050

16. Myo-Inositol 4-Phosphatase (MI4PP), EC 3.1.3.25
   H2O + 1D-myo-inositol 4-phosphate(2-) → myo-inositol + phosphate  (cytosol)
   Genes: SL1344_RS13050

17. myo-Inositol-hexakisphosphate 6-phosphohydrolase (MINOHPPH)
   H2O + myo-inositol hexakisphosphate(12-) ⇌ myo-inositol 1,3,4,5,6-pentakisphosphate(10-) + phosphate  (cytosol)
   Genes: SL1344_RS23485 or WP_000022915.1 or SL1344_RS11285 or WP_001132983.1 or SL1344_RS26275